Starch and sucrose metabolism in Lactobacillus lindneri TMW 1 2007
Subsystem of AGORA2 Lactobacillus lindneri TMW 1 2007, a genome-scale metabolic model of Lactobacillus lindneri TMW 1 2007, version 2.01. It holds 5 reactions and 3 genes.
Reactions are grouped by the subsystem they have in other AGORA2 strains.

1. Alpha-Glucosidase (MALT), EC 3.2.1.20
   Water + Maltose -> 2 D-glucose  (cytoplasm)

2. Maltose phosphorylase (MLTP4), EC 2.4.1.8
   Maltose + hydrogenphosphate <-> beta D-Glucose 1-phosphate + D-glucose  (cytoplasm)
   Genes: BGL34_RS02640 and BGL34_RS02640

3. alpha,alpha-Trehalose:orthophosphate beta-D-glucosyltransferase (TREGLUDR2), EC 2.4.1.64
   hydrogenphosphate + Trehalose <-> beta D-Glucose 1-phosphate + D-glucose  (cytoplasm)
   Genes: BGL34_RS02640 and BGL34_RS02640

4. maltose O-acetyltransferase (MALTATr), EC 2.3.1.79
   Acetyl-CoA + Maltose <-> Acetyl-maltose + Coenzyme A  (cytoplasm)
   Genes: BGL34_RS03875

5. trehalose 6-phosphate:phosphate b-D-glucosyltransferase (TRE6PPGT), EC 2.4.1.216
   hydrogenphosphate + alpha,alpha-Trehalose 6-phosphate <-> D-Glucose 1-phosphate + D-Glucose 6-phosphate  (cytoplasm)
   Genes: BGL34_RS02555